Pyruvate metabolism in Pseudomonas aeruginosa B136 33
Subsystem of AGORA2 Pseudomonas aeruginosa B136 33, a genome-scale metabolic model of Pseudomonas aeruginosa B136 33, version 2.01. It holds 27 reactions and 66 genes.
Reactions are grouped by the subsystem they have in other AGORA2 strains.

1. aldehyde dehydrogenase (aminoacetaldehyde, nad[c]) (AACGLYDH), EC 1.2.1.3
   Aminoacetaldehyde + Water + Nicotinamide adenine dinucleotide ⇌ Glycine + 2 proton + Nicotinamide adenine dinucleotide - reduced  (cytoplasm)
   Genes: G655_RS28055 or WP_003088965.1 or WP_015502357.1 or WP_003107137.1 or G655_RS01075 or G655_RS03765 or G655_RS04600 or WP_003117412.1 or WP_015502316.1 or WP_015502979.1 or WP_003089420.1 or WP_003098285.1 or WP_003101230.1 or G655_RS15235 or WP_015502884.1 or WP_015502947.1 or WP_015503154.1 or G655_RS01850 or WP_009313359.1 or WP_003108642.1 or WP_015502159.1

2. acetaldehyde dehydrogenase (acetylating) (ACALD), EC 1.2.1.10
   Acetaldehyde + Coenzyme A + Nicotinamide adenine dinucleotide ⇌ Acetyl-CoA + proton + Nicotinamide adenine dinucleotide - reduced  (cytoplasm)
   Genes: G655_RS15200

3. Acetyl-CoA:carbon-dioxide ligase (ADP-forming) (ACCOACL), EC 6.4.1.2
   Acetyl-CoA + Carboxybiotin-carboxyl-carrier protein → Holocarboxylase (biotin covalent bound to Lys residue of apoC) + Malonyl-CoA  (cytoplasm)
   Genes: G655_RS06640 and G655_RS09275

4. phosphotransacetylase (PTAr), EC 2.3.1.8
   Acetyl-CoA + hydrogenphosphate ⇌ Acetyl phosphate + Coenzyme A  (cytoplasm)
   Genes: G655_RS21245 or WP_003085813.1

5. acetate kinase (ACKr), EC 2.7.2.1
   Acetate + ATP ⇌ Acetyl phosphate + ADP  (cytoplasm)
   Genes: G655_RS21240 or WP_003085814.1

6. acylphosphatase (2) (ACYP_2), EC 3.6.1.7
   Acetyl phosphate + Water → Acetate + proton + hydrogenphosphate  (cytoplasm)
   Genes: G655_RS20615

7. Pyrophosphate:acetate phosphotransferase (PPIACPT)
   Acetate + Diphosphate → Acetyl phosphate + hydrogenphosphate  (cytoplasm)
   Genes: WP_003096199.1 or G655_RS27345

8. Acyl-CoA hydrolase (ACOAH)
   Acyl coenzyme A + Water ⇌ R total + Coenzyme A + 2 proton  (cytoplasm)
   Genes: G655_RS29120 or G655_RS06125 or G655_RS11580

9. (R)-Acetoin racemase (ACTNR)
   (R)-Acetoin ⇌ (S)-Acetoin  (cytoplasm)
   Genes: G655_RS03065 or WP_003129204.1

10. 2-Oxogluterate synthase (AKGS), EC 1.2.4.2, 1.8.1.4, 2.3.1.61
   Carbon dioxide + Nicotinamide adenine dinucleotide - reduced + Succinyl-CoA → 2-Oxoglutarate + Coenzyme A + Nicotinamide adenine dinucleotide  (cytoplasm)
   Genes: G655_RS17330 or G655_RS17320 or G655_RS17325

11. alcohol dehydrogenase (glycerol) (ALCD19), EC 1.1.1.1
   D-Glyceraldehyde + proton + Nicotinamide adenine dinucleotide - reduced ⇌ Glycerol + Nicotinamide adenine dinucleotide  (cytoplasm)
   Genes: G655_RS19540 or G655_RS13720 or G655_RS27415 or G655_RS14035 or WP_009314468.1 or G655_RS28650 or G655_RS15200 or WP_015502922.1

12. alcohol dehydrogenase Propanal (ALCDPPAL)
   proton + Nicotinamide adenine dinucleotide - reduced + Propanal ⇌ Nicotinamide adenine dinucleotide + 1-Propanol  (cytoplasm)
   Genes: WP_003089170.1

13. 2-Hydroxyethylenedicarboxylate hydro-lyase (HEDCHL)
   enol-Oxaloacetate ⇌ Acetylenedicarboxylate + Water  (cytoplasm)
   Genes: WP_003123098.1

14. acetylenedicarboxylate carboxy-lyase (pyruvate-forming) (ACTLDCCL)
   Acetylenedicarboxylate + Water + proton ⇌ Carbon dioxide + Pyruvate  (cytoplasm)
   Genes: WP_003123098.1

15. 2-aceto-2-hydroxybutanoate synthase (ACHBS), EC 2.2.1.6
   2-Oxobutanoate + proton + Pyruvate → (S)-2-Aceto-2-hydroxybutanoate + Carbon dioxide  (cytoplasm)
   Genes: WP_003093568.1

16. D-Lactate Dehydrogenase (LDH_D), EC 1.1.1.28
   D-lactate + Nicotinamide adenine dinucleotide ⇌ proton + Nicotinamide adenine dinucleotide - reduced + Pyruvate  (cytoplasm)
   Genes: G655_RS20760 or G655_RS20760

17. pyruvate oxidase (POX), EC 1.2.2.2
   Water + Pyruvate + Ubiquinone-8 → Acetate + Carbon dioxide + Ubiquinol-8  (cytoplasm)
   Genes: G655_RS27980

18. Lactaldehyde Dehydrogenase (LCADi), EC 1.2.1.22
   Water + (S)-lactaldehyde + Nicotinamide adenine dinucleotide → 2 proton + L-lactate + Nicotinamide adenine dinucleotide - reduced  (cytoplasm)
   Genes: G655_RS20180

19. L-Lactate dehydrogenase, irreversible (L_LACD)
   2 Ferricytochrome c + L-lactate → 2 Ferrocytochrome C + 2 proton + Pyruvate  (cytoplasm)
   Genes: G655_RS25250 or G655_RS13195

20. L-Lactate dehydrogenase (ubiquinone) (L_LACD2), EC 1.1.2.3
   L-lactate + Ubiquinone-8 → Pyruvate + Ubiquinol-8  (cytoplasm)
   Genes: G655_RS13195 or G655_RS25250

21. L-Lactate dehydrogenase (menaquinone) (L_LACD3), EC 1.1.2.3
   L-lactate + Menaquinone 8 → Menaquinol 8 + Pyruvate  (cytoplasm)
   Genes: G655_RS13195 or G655_RS25250

22. Malic Enzyme (NADP) (ME2), EC 1.1.1.40
   L-malate + Nicotinamide adenine dinucleotide phosphate → Carbon dioxide + Nicotinamide adenine dinucleotide phosphate - reduced + Pyruvate  (cytoplasm)
   Genes: G655_RS26695

23. phosphoenolpyruvate carboxylase (PPC), EC 4.1.1.31
   Carbon dioxide + Water + Phosphoenolpyruvate → proton + Oxaloacetate + hydrogenphosphate  (cytoplasm)
   Genes: G655_RS06400 or WP_003129901.1

24. D-Lactate dehydrogenase irreversible (D_LACD), EC 1.1.2.4, 1.1.2.5
   2 Ferricytochrome c + D-lactate → 2 Ferrocytochrome C + 2 proton + Pyruvate  (cytoplasm)
   Genes: G655_RS20760

25. Hydroxyacylglutathione Hydrolase (GLYOX), EC 3.1.2.6
   Water + (R)-S-lactoylglutathionate(1-) → Reduced glutathione + proton + D-lactate  (cytoplasm)
   Genes: WP_003087949.1 or G655_RS16110

26. Lactoylglutathione Lyase (LGTHL), EC 4.4.1.5
   Reduced glutathione + methylglyoxal → (R)-S-lactoylglutathionate(1-)  (cytoplasm)
   Genes: G655_RS27015 or G655_RS21880 or WP_003134416.1 or WP_003141835.1 or G655_RS07225 or WP_003110007.1 or WP_003089986.1

27. D-lactate dehydrogenase (LDH_D2), EC 1.1.2.4
   D-lactate + Ubiquinone-8 → Pyruvate + Ubiquinol-8  (cytoplasm)
   Genes: G655_RS20760